Glycolysis / Gluconeogenesis in Stenotrophomonas maltophilia K279a
Subsystem of EMBL GEMs Stenotrophomonas maltophilia K279a, a genome-scale metabolic model of Stenotrophomonas maltophilia K279a. It holds 20 reactions and 27 genes.
The model file names no subsystems; reactions are grouped by the subsystem or pathway that their identifiers have in BiGG, VMH, KEGG or MetaCyc, so a group may be only a fragment of its pathway.

reaction | equation | compartment | EC | gene rule | PMID
ALCD2y: Alcohol dehydrogenase (ethanol, NADP) | Ethanol + Nicotinamide adenine dinucleotide phosphate <-> Acetaldehyde + H+ + Nicotinamide adenine dinucleotide phosphate - reduced | cytosol | 1.1.1.1, 1.1.1.184, 1.1.1.2 | K7574_RS10615 or WP_012481247.1 | -
ENO: Enolase | D-Glycerate 2-phosphate <-> H2O + Phosphoenolpyruvate | cytosol | 4.2.1.11 | eno | -
PYK: Pyruvate kinase | ADP + H+ + Phosphoenolpyruvate -> ATP + Pyruvate | cytosol | 2.7.1.40 | pyk or WP_012479290.1 | -
PDH: Pyruvate dehydrogenase | Coenzyme A + Nicotinamide adenine dinucleotide + Pyruvate -> Acetyl-CoA + CO2 + Nicotinamide adenine dinucleotide - reduced | cytosol | 2.3.1.12 | (lpdA and WP_012478970.1 and WP_012481323.1) or (WP_012479739.1 and WP_012481322.1 and WP_012481323.1) | -
PPS: Phosphoenolpyruvate synthase | ATP + H2O + Pyruvate -> AMP + 2 H+ + Phosphoenolpyruvate + Phosphate | cytosol | 2.7.9.2 | ppsA | -
FBP: Fructose-bisphosphatase | D-Fructose 1,6-bisphosphate + H2O -> D-Fructose 6-phosphate + Phosphate | cytosol | 3.1.3.11 | K7574_RS00105 | -
PGI: Glucose-6-phosphate isomerase | D-Glucose 6-phosphate <-> D-Fructose 6-phosphate | cytosol | 5.3.1.9 | WP_012479764.1 | -
G1PPpp: Glucose-1-phosphatase | D-Glucose 1-phosphate + H2O -> D-Glucose + Phosphate | periplasm | 3.1.3.10 | WP_012479598.1 | -
PGM: Phosphoglycerate mutase | D-Glycerate 2-phosphate <-> 3-Phospho-D-glycerate | cytosol | 5.4.2.12 | K7574_RS10690 or WP_012479251.1 or WP_012479568.1 | -
PGK: Phosphoglycerate kinase | 3-Phospho-D-glycerate + ATP <-> 3-Phospho-D-glyceroyl phosphate + ADP | cytosol | 2.7.2.3 | WP_012481128.1 | -
GAPD: Glyceraldehyde-3-phosphate dehydrogenase | Glyceraldehyde 3-phosphate + Nicotinamide adenine dinucleotide + Phosphate <-> 3-Phospho-D-glyceroyl phosphate + H+ + Nicotinamide adenine dinucleotide - reduced | cytosol | 1.2.1.59 | gap | -
TPI: Triose-phosphate isomerase | Dihydroxyacetone phosphate <-> Glyceraldehyde 3-phosphate | cytosol | 5.3.1.1 | tpiA | -
G1PP: Glucose-1-phosphatase | D-Glucose 1-phosphate + H2O -> D-Glucose + Phosphate | cytosol | 3.1.3.10 | WP_012479598.1 | -
HEX1: Hexokinase (D-glucose:ATP) | ATP + D-Glucose -> ADP + D-Glucose 6-phosphate + H+ | cytosol | 2.7.1.2 | WP_005412971.1 | -
G6PP: Glucose-6-phosphate phosphatase | D-Glucose 6-phosphate + H2O -> D-Glucose + Phosphate | cytosol | 3.1.3.9 | WP_044571003.1 | -
GLBRAN2: 1,4-alpha-glucan branching enzyme (glycogen -> bglycogen) | Glycogen -> Branching glycogen | cytosol | 2.4.1.18 | WP_012480460.1 | -
GLDBRAN2: Glycogen debranching enzyme (bglycogen -> glycogen) | Branching glycogen -> Glycogen | cytosol | 2.4.1.18 | WP_012480456.1 | -
GLCP: Glycogen phosphorylase | Glycogen + Phosphate -> D-Glucose 1-phosphate | cytosol | - | - | -
GLGC: Glucose-1-phosphate adenylyltransferase | ATP + D-Glucose 1-phosphate + H+ -> ADPglucose + Diphosphate | cytosol | 2.7.7.27 | galU | -
GLCS1: Glycogen synthase (ADPGlc) | ADPglucose -> ADP + Glycogen + H+ | cytosol | 2.4.1.21 | WP_012480461.1 or WP_012481210.1 | -

Genes: K7574_RS10615, WP_012481247.1, eno, K7574_RS00105, WP_012479598.1, WP_044571003.1, gap, WP_012480460.1, WP_012480461.1, WP_012481210.1, WP_012480456.1, galU, WP_005412971.1, lpdA, WP_012478970.1, WP_012481323.1, WP_012479739.1, WP_012481322.1, WP_012479764.1, WP_012481128.1, K7574_RS10690, WP_012479251.1, WP_012479568.1, ppsA, pyk, WP_012479290.1, tpiA